One subsystem of Path2Models BMID000000142725, a genome-scale metabolic model of Haloferax mediterranei (strain ATCC 33500 / DSM 1411 / JCM 8866 / NBRC 14739 / NCIMB 2177 / R-4): 3 reactions and 7 genes.
The model assigns no subsystems; reactions are grouped by the KEGG pathway of their KEGG reaction, so a group may be only a fragment of its pathway. Arrows are two-way because the pipeline did not curate directions.

1. acetyl-CoA:acetoacetyl-CoA C-acetyltransferase (thioester-hydrolysing, carboxymethyl-forming), EC 2.3.3.10, 4.1.3.5
   H(+) + CoA + (3S)-3-hydroxy-3-methylglutaryl-CoA(5-) <=> acetoacetyl-CoA(4-) + H2O + acetyl-CoA(4-)  (intracellular)
   Genes: hmgB [HFX_2424]

2. Acetyl-CoA:acetyl-CoA C-acetyltransferase, EC 2.3.1.16, 2.3.1.9
   CoA + acetoacetyl-CoA(4-) <=> 2 acetyl-CoA(4-)  (intracellular)
   Genes: HFX_RS03900 [HFX_0804] or HFX_RS04985 [HFX_1023] or HFX_RS16840 [HFX_6004] or HFX_RS17055 [HFX_6051] or HFX_RS18410 [HFX_6358]

3. (R)-3-Hydroxybutanoate:NAD+ oxidoreductase, EC 1.1.1.30
   (R)-3-hydroxybutanoate + NAD(+) <=> H(+) + NADH(2-) + acetoacetate  (intracellular)
   Genes: HFX_RS18860 [HFX_6463]

Subsystem: Synthesis and degradation of ketone bodies